Path2Models BMID000000141035: Folate biosynthesis
Organism: Helicobacter pylori ELS37
19 reactions and 13 genes.
The model assigns no subsystems; reactions are grouped by the KEGG pathway of their KEGG reaction, so a group may be only a fragment of its pathway. Arrows are two-way because the pipeline did not curate directions.

1. chorismate:L-glutamine aminotransferase, EC 2.6.1.85
   chorismate(2-) + L-glutamine zwitterion <-> 4-amino-4-deoxychorismate(1-) + L-glutamate  (intracellular)
   Genes: HPELS_05275

2. 4-amino-4-deoxychorismate pyruvate-lyase, EC 4.1.3.38
   H(+) + pyruvate + 4-aminobenzoate <-> 4-amino-4-deoxychorismate(1-)  (intracellular)
   Genes: HPELS_05275

3. Tetrahydrofolyl-[Glu](n):L-glutamate gamma-ligase (ADP-forming), EC 6.3.2.17
   Tetrahydrofolyl-[Glu](n) + ATP + L-glutamate <-> Tetrahydrofolyl-[Glu](n) + ADP + phosphate  (intracellular)
   Genes: HPELS_08060

4. Tetrahydrofolate:L-glutamate gamma-ligase (ADP-forming), EC 6.3.2.17
   ATP + (6S)-5,6,7,8-tetrahydrofolate + L-glutamate <-> a tetrahydrofolate-glutamate + ADP + phosphate  (intracellular)
   Genes: HPELS_08060

5. 7,8-dihydropteroate:L-glutamate ligase (ADP-forming), EC 6.3.2.12, 6.3.2.17
   H(+) + dihydrofolate(2-) + ADP + phosphate <-> ATP + L-glutamate + 7,8-dihydropteroate  (intracellular)
   Genes: HPELS_08060

6. 2-amino-4-hydroxy-6-hydroxymethyl-7,8-dihydropteridine-diphosphate:4-aminobenzoate 2-amino-4-hydroxydihydropteridine-6-methenyltransferase, EC 2.5.1.15
   2-Amino-4-hydroxy-6-hydroxymethyl-7,8-dihydropteridine diphosphate + 4-aminobenzoate <-> diphosphate(3-) + 7,8-dihydropteroate  (intracellular)
   Genes: HPELS_06390

7. 2-amino-4-hydroxy-6-hydroxymethyl-7,8-dihydropteridine:4-aminobenzoate 2-amino-4-hydroxydihydropteridine-6-methenyltransferase, EC 2.5.1.15
   H2O + 7,8-dihydropteroate <-> 4-aminobenzoate + 2-amino-6-(hydroxymethyl)-7,8-dihydropteridin-4-ol  (intracellular)
   Genes: HPELS_06390

8. ATP:2-amino-4-hydroxy-6-hydroxymethyl-7,8-dihydropteridine 6'-pyrophosphotransferase, EC 2.7.6.3
   H(+) + 2-Amino-4-hydroxy-6-hydroxymethyl-7,8-dihydropteridine diphosphate + AMP <-> ATP + 2-amino-6-(hydroxymethyl)-7,8-dihydropteridin-4-ol  (intracellular)
   Genes: HPELS_04685

9. 2-amino-4-hydroxy-6-(D-erythro-1,2,3-trihydroxypropyl)-7,8-dihydropteridine glycolaldehyde-lyase, EC 4.1.2.25
   7,8-dihydroneopterin <-> glycolaldehyde + 2-amino-6-(hydroxymethyl)-7,8-dihydropteridin-4-ol  (intracellular)
   Genes: HPELS_07775

10. GTP 8,9-lyase (cyclic pyranopterin monophosphate-forming), EC 4.1.99.18
   H2O + GTP <-> diphosphate(3-) + cyclic pyranopterin monophosphate hydrate  (intracellular)
   Genes: HPELS_02530 or HPELS_02675

11. R09395
   cyclic pyranopterin monophosphate hydrate + 2 a sulfur acceptor <-> Molybdopterin  (intracellular)
   Genes: HPELS_02515 or HPELS_02520

12. GTP 8,9-hydrolase, EC 3.5.4.16
   H(+) + H2O + GTP <-> Formamidopyrimidine nucleoside triphosphate  (intracellular)
   Genes: HPELS_01865

13. formamidopyrimidine nucleoside triphosphate amidohydrolase, EC 3.5.4.16
   H2O + Formamidopyrimidine nucleoside triphosphate <-> 2 H(+) + formate + triaminopyrimidine triphosphate  (intracellular)
   Genes: HPELS_01865

14. 2,5-Diaminopyrimidine nucleoside triphosphate mutase, EC 3.5.4.16
   H(+) + triaminopyrimidine triphosphate <-> 2,5-Diamino-6-(5'-triphosphoryl-3',4'-trihydroxy-2'-oxopentyl)- amino-4-oxopyrimidine  (intracellular)
   Genes: HPELS_01865

15. 2-Amino-4-hydroxy-6-(erythro-1,2,3-trihydroxypropyl) dihydropteridine triphosphate hydrolase, EC 3.5.4.16
   H(+) + H2O + 7,8-dihydroneopterin 3'-triphosphate(4-) <-> 2,5-Diamino-6-(5'-triphosphoryl-3',4'-trihydroxy-2'-oxopentyl)- amino-4-oxopyrimidine  (intracellular)
   Genes: HPELS_01865

16. 7-carboxy-7-carbaguanine:ammonia ligase (ADP-forming), EC 6.3.4.20
   H(+) + H2O + 7-cyano-7-deazaguanine + ADP + phosphate <-> NH4(+) + ATP + 7-carboxy-7-deazaguanine  (intracellular)
   Genes: HPELS_03350

17. 7-aminomethyl-7-carbaguanine:NADP+ oxidoreductase, EC 1.7.1.13
   3 H(+) + 7-cyano-7-deazaguanine + 2 NADPH <-> 7-ammoniomethyl-7-deazaguanine + 2 NADP(+)  (intracellular)
   Genes: HPELS_07240

18. 2-amino-4-hydroxy-6-(erythro-1,2,3-trihydroxypropyl) dihydropteridine triphosphate lyase, EC 4.2.3.12
   H(+) + triphosphate(4-) + 6-pyruvoyl-5,6,7,8-tetrahydropterin <-> H(+) + 7,8-dihydroneopterin 3'-triphosphate(4-)  (intracellular)
   Genes: HPELS_01845

19. 7,8-dihydroneopterin 3'-triphosphate acetaldehyde-lyase (6-carboxy-5,6,7,8-tetrahydropterin and triphosphate-forming), EC 4.1.2.50
   H(+) + H2O + 7,8-dihydroneopterin 3'-triphosphate(4-) <-> 2 H(+) + 6-carboxy-5,6,7,8-tetrahydropterin + triphosphate(4-) + acetaldehyde  (intracellular)
   Genes: HPELS_01845